Phosphatidylglycerol Biosynthesis in an organism or community that the file does not name
Subsystem of Core_model_1_0_0_alpha (Subasree514/Flux_Simulations), a genome-scale metabolic model of an organism or community that the file does not name. It holds 6 reactions.

1. CDPDIGLYSYN-RXN:phosphatidate cytidylyltransferase (CDPDIGLYSYN_RXN_m), EC 2.7.7.41
   H+ + CTP + L-PHOSPHATIDATE => PPi + CDPDIACYLGLYCEROL  (mitochondrion)

2. PHOSPHAGLYPSYN-RXN:Phosphatidylglycerol phosphate synthase (PHOSPHAGLYPSYN_RXN_m), EC 2.7.8.5
   CDPDIACYLGLYCEROL + GLYCEROL-3P => H+ + CMP + L-1-PHOSPHATIDYL-GLYCEROL-P  (mitochondrion)

3. PGPPHOSPHA-RXN:Phosphatidylglycerophosphate phosphatase (PGPPHOSPHA_RXN_m), EC 3.1.3.27
   L-1-PHOSPHATIDYL-GLYCEROL-P + H2O => L-1-PHOSPHATIDYL-GLYCEROL + Pi  (mitochondrion)

4. CDPDIGLYSYN-RXN:phosphatidate cytidylyltransferase (CDPDIGLYSYN_RXN_p), EC 2.7.7.41
   H+ + L-PHOSPHATIDATE + CTP => PPi + CDPDIACYLGLYCEROL  (plastid)

5. PHOSPHAGLYPSYN-RXN:Phosphatidylglycerol phosphate synthase (PHOSPHAGLYPSYN_RXN_p), EC 2.7.8.5
   GLYCEROL-3P + CDPDIACYLGLYCEROL => CMP + H+ + L-1-PHOSPHATIDYL-GLYCEROL-P  (plastid)

6. PGPPHOSPHA-RXN:Phosphatidylglycerophosphate phosphatase (PGPPHOSPHA_RXN_p), EC 3.1.3.27
   H2O + L-1-PHOSPHATIDYL-GLYCEROL-P + H+ => L-1-PHOSPHATIDYL-GLYCEROL + Pi  (plastid)